Sulfur relay system - Listeria monocytogenes serotype 7 SLCC2482
KEGG pathway lmz04122
Organism: Listeria monocytogenes serotype 7 SLCC2482 (Prokaryotes > Bacteria > Bacilli > Listeria)
Derived from the reference map by orthology, which does not show that the pathway is active here.
Class: Genetic Information Processing > Folding, sorting and degradation

Interactions and regulation (reference wiring, genes placed by orthology):
  moaD binds moeB.
  moaD activates moaE.
  LMOSLCC2482_1568 [iscS]/LMOSLCC2482_1652 [iscS]/LMOSLCC2482_2078 [iscS] activates moeB.
  LMOSLCC2482_1568 [iscS]/LMOSLCC2482_1652 [iscS]/LMOSLCC2482_2078 [iscS] activates thiI.

Genes:
  LMOSLCC2482_1568: aminotransferase, class V / carbon-sulfur lyase [K04487; EC 2.8.1.7]
  LMOSLCC2482_1652: aminotransferase, class V [K04487; EC 2.8.1.7]
  LMOSLCC2482_2078: carbon-sulfur lyase [K04487; EC 2.8.1.7]
  trmU (LMOSLCC2482_1567): tRNA (5-methylaminomethyl-2-thiouridylate)-methyltransferase [K00566; EC 2.8.1.13]
  moaE (LMOSLCC2482_1091): molybdenum cofactor biosynthesis protein E [K03635; EC 2.8.1.12]
  moaA (LMOSLCC2482_1094): molybdenum cofactor biosynthesis protein A [K03639; EC 4.1.99.22]
  moaD (LMOSLCC2482_1092): molybdenum cofactor biosynthesis protein D [K03636]
  moeB (LMOSLCC2482_1096): molybdopterin biosynthesis protein [K21029; EC 2.7.7.80]
  moaC (LMOSLCC2482_1093): molybdenum cofactor biosynthesis protein C [K03637; EC 4.6.1.17]
  moaB (LMOSLCC2482_1095): molybdenum cofactor biosynthesis protein B [K03638; EC 2.7.7.75]
  thiI (LMOSLCC2482_1651): thiamine biosynthesis protein [K03151; EC 2.8.1.4]
